One subsystem of model_modified (SysBioChalmers/EnzymeConstrained_humanModels), a genome-scale metabolic model of Homo sapiens: 66 reactions and 60 genes.

1. HMR_4030, EC 2.7.4.6
   ADP + CTP <=> ATP + CDP  (mitochondria)
   Genes: NME1-NME2 or NME3 or NME4 or NME7 or NME6 or NME1 or NME2
   Evidence: PMID 132087

2. HMR_4670, EC 2.7.4.6
   ADP + dCTP <=> ATP + dCDP  (cytosol)
   Genes: NME1-NME2 or NME3 or NME4 or NME7 or NME6 or NME1 or NME2
   Evidence: PMID 11768308, 2546816, 2832402

3. HMR_4512, EC 2.7.4.14
   ADP + dCDP <=> ATP + dCMP  (cytosol)
   Genes: CMPK1
   Evidence: PMID 10462544, 11912132

4. HMR_4510, EC 3.1.3.5
   dCMP + H2O => deoxycytidine + Pi  (cytosol)
   Genes: NT5C2 or NT5C3A or NT5C or NT5E or NT5C3B or RBAK or NT5M
   Evidence: PMID 11690631, 17405878, 6284244, 7999131

5. HMR_4513, EC 2.7.1.74
   ATP + deoxycytidine => ADP + dCMP + H+  (cytosol)
   Genes: DCK
   Evidence: PMID 12036920, 1657002, 213049, 8399394, 9342341, 9593124

6. HMR_4514, EC 3.5.4.14
   deoxycytidine + H2O => deoxyuridine + NH3  (cytosol)
   Genes: CDA

7. HMR_6623, EC 2.7.1.21
   deoxyuridine + dGTP => dGDP + dUMP + H+  (cytosol)
   Genes: TK1
   Evidence: PMID 11812127

8. HMR_4642, EC 3.1.3.-
   dUMP + H2O => deoxyuridine + Pi  (cytosol)
   Genes: NT5C or NT5M

9. HMR_4644, EC 2.1.1.45
   5,10-methylene-THF + dUMP <=> dihydrofolate + dTMP  (cytosol)
   Genes: TYMS
   Evidence: PMID 15375535, 15992031, 34155, 3567221, 8621617

10. HMR_4056, EC 3.1.3.5, 3.1.3.35
   dTMP + H2O => Pi + thymidine  (cytosol)
   Genes: NT5C2 or NT5C3A or NT5C or NT5E or NT5C3B or RBAK or NT5M
   Evidence: PMID 14235544, 15262124, 15990964

11. HMR_4485, EC 2.4.2.1, 2.4.2.4
   2-deoxy-D-ribose-1-phosphate + thymine <=> Pi + thymidine  (cytosol)
   Genes: TYMP or PNP
   Evidence: PMID 15262124, 15990964

12. HMR_4637, EC 2.7.4.12, 2.7.4.9
   ADP + dTDP <=> ATP + dTMP  (cytosol)
   Genes: DTYMK
   Evidence: PMID 8845311

13. HMR_4673, EC 2.7.4.6
   ADP + dUTP <=> ATP + dUDP  (cytosol)
   Genes: NME1-NME2 or NME3 or NME4 or NME7 or NME6 or NME1 or NME2
   Evidence: PMID 132087

14. HMR_4675, EC 2.7.4.6
   ATP + dUDP => ADP + dUTP  (mitochondria)
   Genes: NME1-NME2 or NME3 or NME4 or NME7 or NME6 or NME1 or NME2
   Evidence: PMID 132087

15. HMR_4643, EC 3.6.1.23, 3.6.1.19
   dUTP + H2O => dUMP + H+ + PPi  (mitochondria)
   Genes: ITPA or DUT
   Evidence: PMID 8631816

16. HMR_6621, EC 1.17.4.1
   dUTP + H2O + oxidized thioredoxin <=> thioredoxin + UTP  (mitochondria)
   Genes: (TXN2 or TXN) and RRM2B and RRM1 and RRM2
   Evidence: PMID 6997299, 8483833

17. Ribonucleoside-Diphosphate Reductase, EC 1.17.4.1
   thioredoxin + UTP <=> dUTP + H2O + mitooxidized thioredoxin  (mitochondria)
   Evidence: PMID 6997299, 8483833

18. HMR_6615, EC 2.7.4.6
   dADP + dTTP <=> dATP + dTDP  (mitochondria)
   Genes: NME1-NME2 or NME3 or NME4 or NME7 or NME6 or NME1 or NME2
   Evidence: PMID 3026468

19. HMR_6612, EC 2.7.4.9
   dADP + dTDP <=> dATP + dTMP  (mitochondria)
   Genes: DTYMK
   Evidence: PMID 8024690

20. HMR_4484, EC 3.1.3.5, 3.1.3.35
   dTMP + H2O => Pi + thymidine  (mitochondria)
   Genes: NT5C2 or NT5C3A or NT5C or NT5E or NT5C3B or RBAK or NT5M
   Evidence: PMID 14235544, 15262124, 15990964

21. DTMP Kinase in Mitochondria, EC 2.7.4.12, 2.7.4.13, 2.7.4.9
   ATP + dTMP => ADP + dTDP  (mitochondria)
   Genes: DTYMK
   Evidence: PMID 17403938

22. HMR_6616, EC 2.7.4.6
   dADP + dTTP <=> dATP + dTDP  (nucleus)
   Genes: NME1-NME2 or NME3 or NME4 or NME7 or NME6 or NME1 or NME2
   Evidence: PMID 3026468

23. HMR_3931, EC 1.8.1.9
   H+ + NADPH + oxidized thioredoxin => NADP+ + thioredoxin  (cytosol)
   Genes: TXNRD2 or TXNRD3 or TXNRD1
   Evidence: PMID 10462449, 11060283, 15110392

24. HMR_4008, EC 2.7.4.14, 2.7.4.4
   ADP + UDP <=> ATP + UMP  (cytosol)
   Genes: CMPK1
   Evidence: PMID 10462544, 11912132, 132087, 7581800, 8867780

25. HMR_3970, EC 3.1.3.5
   H2O + UMP => Pi + uridine  (cytosol)
   Genes: NT5C2 or NT5C3A or NT5C or NT5E or NT5C3B or NT5M

26. HMR_3969, EC 2.7.1.48
   ITP + uridine => H+ + IDP + UMP  (cytosol)
   Genes: UCK1 or UCK2

27. HMR_4579, EC 2.4.2.3
   Pi + uridine <=> ribose-1-phosphate + uracil  (cytosol)
   Genes: UPP1
   Evidence: PMID 8339277

28. HMR_4343, EC 2.4.2.9
   PRPP + uracil => PPi + UMP  (cytosol)
   Genes: UPRT

29. HMR_4345, EC 1.3.1.2
   5,6-Dihydrouracil + NADP+ <=> H+ + NADPH + uracil  (cytosol)
   Genes: DPYD
   Evidence: PMID 15450176, 8429016

30. HMR_5299, EC 2.7.1.48
   ATP + uridine => ADP + H+ + UMP  (cytosol)
   Genes: UCK1 or UCK2 or UCKL1
   Evidence: PMID 11306702, 9923963

31. HMR_5352, EC 2.7.1.48
   dUTP + uridine => dUDP + H+ + UMP  (cytosol)
   Genes: UCK1 or UCK2 or UCKL1
   Evidence: PMID 11306702, 11494055, 64250, 9923963

32. HMR_4034, EC 6.3.5.5
   2 ATP + glutamine + H2O + HCO3- => 2 ADP + carbamoyl-phosphate + glutamate + 2 H+ + Pi  (cytosol)
   Genes: CAD
   Evidence: PMID 2472341, 29209, 8089153

33. HMR_4050, EC 2.1.3.2
   H+ + N-carbamoyl-L-aspartate + Pi <=> aspartate + carbamoyl-phosphate  (cytosol)
   Genes: CAD
   Evidence: PMID 13319326, 29209

34. HMR_4036, EC 4.1.1.23
   H+ + orotidine-5-phosphate => CO2 + UMP  (cytosol)
   Genes: UMPS
   Evidence: PMID 856170, 8631878, 9042911

35. HMR_4059, EC 3.6.1.5, 3.6.1.6
   H2O + UDP => H+ + Pi + UMP  (endoplasmic reticulum)
   Genes: ENTPD1 or ENTPD3 or CANT1 or ENTPD5 or ENTPD4 or ENTPD6
   Evidence: PMID 10858452

36. HMR_4060, EC 3.6.1.5, 3.6.1.6
   H2O + UDP => H+ + Pi + UMP  (extracellular)
   Genes: ENTPD1 or ENTPD3 or CANT1 or ENTPD5 or ENTPD4 or ENTPD6
   Evidence: PMID 10858452

37. HMR_4127, EC 3.6.1.8, 3.6.1.9, 3.6.1.45
   H2O + UDP-glucose => glucose-1-phosphate + 2 H+ + UMP  (cytosol)
   Genes: NUDT14 or ENPP1
   Evidence: PMID 11579996, 11946484, 12429023, 12846830, 1315502, 2822037, 2848456, 3001038, 4403504, 7532398, 7860751, 8001561

38. HMR_4177, EC 3.1.3.5
   CMP + H2O => cytidine + Pi  (cytosol)
   Genes: NT5C2 or NT5C3A or NT5C or NT5E or NT5C3B or RBAK or NT5M
   Evidence: PMID 7479738

39. HMR_4182, EC 2.7.1.-
   cytidine + GTP => CMP + GDP + H+  (cytosol)
   Genes: FAM20B or FN3KRP or NOL9 or FN3K or FGGY

40. HMR_4580, EC 3.5.4.5
   cytidine + H2O => NH3 + uridine  (cytosol)
   Genes: CDA
   Evidence: PMID 17066440, 17560270, 17640070, 17672864, 18306229

41. HMR_4676, EC 2.7.1.48
   cytidine + dUTP => CMP + dUDP + H+  (cytosol)
   Genes: UCK1 or UCK2 or UCKL1
   Evidence: PMID 11306702, 9923963

42. HMR_4179, EC 3.1.3.5
   CMP + H2O => cytidine + Pi  (extracellular)
   Genes: NT5C2 or NT5C3A or NT5C or NT5E or NT5C3B or RBAK or NT5M
   Evidence: PMID 7479738

43. HMR_4192, EC 3.6.1.5
   CTP + H2O => CDP + H+ + Pi  (extracellular)
   Genes: ENTPD1 or ENTPD3
   Evidence: PMID 15652174, 16752921, 17095758

44. HMR_4183, EC 3.6.1.5
   CDP + H2O => CMP + H+ + Pi  (extracellular)
   Genes: ENTPD1 or ENTPD3
   Evidence: PMID 15652174, 16752921, 17095758

45. HMR_4210, EC 2.7.1.40
   H+ + PEP + UDP => pyruvate + UTP  (cytosol)
   Genes: PKM
   Evidence: PMID 1009117, 7154942

46. HMR_6627, EC 2.7.1.40
   dTDP + H+ + PEP <=> dTTP + pyruvate  (cytosol)
   Genes: PKM
   Evidence: PMID 8967971, 10585400

47. HMR_6614, EC 2.7.4.6
   dADP + dTTP <=> dATP + dTDP  (cytosol)
   Genes: NME1-NME2 or NME3 or NME4 or NME7 or NME6 or NME1 or NME2
   Evidence: PMID 3026468

48. HMR_4635, EC 2.7.4.6
   ADP + dTTP <=> ATP + dTDP  (cytosol)
   Genes: NME1-NME2 or NME3 or NME4 or NME7 or NME6 or NME1 or NME2
   Evidence: PMID 132087

49. HMR_4006, EC 2.7.4.6
   ADP + UTP <=> ATP + UDP  (cytosol)
   Genes: NME1-NME2 or NME3 or NME4 or NME7 or NME6 or NME1 or NME2
   Evidence: PMID 132087

50. HMR_4032, EC 6.3.4.2
   ATP + NH3 + UTP => ADP + CTP + H+ + Pi  (cytosol)
   Genes: CTPS2 or CTPS1
   Evidence: PMID 10064135, 7695960, 8365402, 932036

51. HMR_4028, EC 2.7.4.6
   ADP + CTP <=> ATP + CDP  (cytosol)
   Genes: NME1-NME2 or NME3 or NME4 or NME7 or NME6 or NME1 or NME2
   Evidence: PMID 132087

52. HMR_4194, EC 6.3.4.2
   ATP + glutamine + H2O + UTP => ADP + CTP + glutamate + 2 H+ + Pi  (cytosol)
   Genes: CTPS2 or CTPS1
   Evidence: PMID 16820675, 932036

53. HMR_4211, EC 3.6.1.19
   H2O + UTP => H+ + PPi + UMP  (extracellular)
   Genes: ITPA
   Evidence: PMID 15652174, 16752921, 17095758

54. HMR_4346, EC 3.5.2.2
   5,6-Dihydrouracil + H2O => 3-ureidopropionate + H+  (cytosol)
   Genes: DPYSL2 or DPYSL3
   Evidence: PMID 2827580

55. HMR_4470, EC 1.3.1.2
   H+ + NADH + thymine => dihydrothymine + NAD+  (cytosol)
   Genes: DPYD
   Evidence: PMID 1260500, 8615641

56. HMR_4471, EC 1.3.1.2
   H+ + NADH + thymine => dihydrothymine + NAD+  (mitochondria)
   Genes: DPYD
   Evidence: PMID 1260500, 8615641

57. HMR_4472, EC 1.3.1.2
   H+ + NADPH + thymine => dihydrothymine + NADP+  (cytosol)
   Genes: DPYD
   Evidence: PMID 15450176

58. HMR_4577, EC 2.4.2.10
   orotidine-5-phosphate + PPi <=> orotate + PRPP  (cytosol)
   Genes: UMPS
   Evidence: PMID 6338005

59. HMR_4575, EC 1.3.5.2, 1.3.1.14
   (S)-dihydroorotate [cytosol] + ubiquinone [mitochondria] <=> orotate [cytosol] + ubiquinol [mitochondria]
   Genes: DHODH
   Evidence: PMID 184741, 199900, 216313, 2540819, 3733756, 6186531, 7196415, 8925840, 9179295

60. HMR_4608, EC 3.5.2.3
   (S)-dihydroorotate + H2O <=> H+ + N-carbamoyl-L-aspartate  (cytosol)
   Genes: CAD
   Evidence: PMID 2903106, 4831620

61. HMR_6622, EC 1.17.4.1
   thioredoxin + UTP => dUTP + H2O + oxidized thioredoxin  (nucleus)
   Genes: (TXN2 or TXN) and RRM2B and RRM1 and RRM2
   Evidence: PMID 6997299, 8483833

62. HMR_6624, EC 2.7.1.21
   deoxyuridine + dGTP => dGDP + dUMP + H+  (mitochondria)
   Genes: TK2
   Evidence: PMID 11812127

63. HMR_8072
   2-deoxy-D-ribose-1-phosphate + H2O => deoxyribose + Pi  (cytosol)

64. 2-Deoxyguanosine 5-Triphosphate Pyrophosphohydrolase, EC 3.6.1.19
   H2O + dGTP <=> H+ + PPi + dGMP  (extracellular)
   Genes: ITPA
   Evidence: PMID 15652174, 16752921, 17095758

65. DTTP Nucleotidohydrolase, EC 3.6.1.39
   H2O + dTTP <=> H+ + Pi + dTDP  (extracellular)
   Genes: ENTPD1 or ENTPD3
   Evidence: PMID 1320895, 6097526, 6297538

66. DTDP Diphosphohydrolase, EC 3.6.1.5
   H2O + dTDP <=> H+ + Pi + dTMP  (extracellular)
   Genes: ENTPD1 or ENTPD3
   Evidence: PMID 15652174, 16752921, 17095758

Subsystem: Pyrimidine metabolism